One subsystem of Path2Models BMID000000142374, a genome-scale metabolic model of Zymomonas mobilis subsp. mobilis (strain ATCC 10988 / DSM 424 / LMG 404 / NCIMB 8938 / NRRL B-806 / ZM1): 23 reactions and 11 genes.
The model assigns no subsystems; reactions are grouped by the KEGG pathway of their KEGG reaction, so a group may be only a fragment of its pathway. Arrows are two-way because the pipeline did not curate directions.

1. dihydrofolate:NAD+ oxidoreductase, EC 1.5.1.3
   H(+) + NADH(2-) + folate <-> dihydrofolate(2-) + NAD(+)  (intracellular)
   Genes: Zmob_0869
   KEGG R02235

2. 5,6,7,8-tetrahydrofolate:NAD+ oxidoreductase, EC 1.5.1.3
   H(+) + NADH(2-) + dihydrofolate(2-) <-> (6S)-5,6,7,8-tetrahydrofolate + NAD(+)  (intracellular)
   Genes: Zmob_0869
   KEGG R00936

3. 5,6,7,8-tetrahydrofolate:NAD+ oxidoreductase, EC 1.5.1.3
   2 H(+) + 2 NADH(2-) + folate <-> (6S)-5,6,7,8-tetrahydrofolate + 2 NAD(+)  (intracellular)
   Genes: Zmob_0869
   KEGG R00937

4. 5,6,7,8-tetrahydrofolate:NADP+ oxidoreductase, EC 1.5.1.3
   H(+) + dihydrofolate(2-) + NADPH <-> NADP(+) + (6S)-5,6,7,8-tetrahydrofolate  (intracellular)
   Genes: Zmob_0869
   KEGG R00939

5. dihydrofolate:NADP+ oxidoreductase, EC 1.5.1.3
   H(+) + NADPH + folate <-> dihydrofolate(2-) + NADP(+)  (intracellular)
   Genes: Zmob_0869
   KEGG R02236

6. 7,8-dihydropteroate:L-glutamate ligase (ADP-forming), EC 6.3.2.12, 6.3.2.17
   H(+) + dihydrofolate(2-) + ADP + phosphate <-> ATP + L-glutamate + 7,8-dihydropteroate  (intracellular)
   Genes: Zmob_1107
   KEGG R02237

7. 2-amino-4-hydroxy-6-hydroxymethyl-7,8-dihydropteridine-diphosphate:4-aminobenzoate 2-amino-4-hydroxydihydropteridine-6-methenyltransferase, EC 2.5.1.15
   2-Amino-4-hydroxy-6-hydroxymethyl-7,8-dihydropteridine diphosphate + 4-aminobenzoate <-> diphosphate(3-) + 7,8-dihydropteroate  (intracellular)
   Genes: Zmob_0304
   KEGG R03067

8. 2-amino-4-hydroxy-6-hydroxymethyl-7,8-dihydropteridine:4-aminobenzoate 2-amino-4-hydroxydihydropteridine-6-methenyltransferase, EC 2.5.1.15
   H2O + 7,8-dihydropteroate <-> 4-aminobenzoate + 2-amino-6-(hydroxymethyl)-7,8-dihydropteridin-4-ol  (intracellular)
   Genes: Zmob_0304
   KEGG R03066

9. ATP:2-amino-4-hydroxy-6-hydroxymethyl-7,8-dihydropteridine 6'-pyrophosphotransferase, EC 2.7.6.3
   H(+) + 2-Amino-4-hydroxy-6-hydroxymethyl-7,8-dihydropteridine diphosphate + AMP <-> ATP + 2-amino-6-(hydroxymethyl)-7,8-dihydropteridin-4-ol  (intracellular)
   Genes: Zmob_1493
   KEGG R03503

10. 2-amino-4-hydroxy-6-(D-erythro-1,2,3-trihydroxypropyl)-7,8-dihydropteridine glycolaldehyde-lyase, EC 4.1.2.25
   7,8-dihydroneopterin <-> glycolaldehyde + 2-amino-6-(hydroxymethyl)-7,8-dihydropteridin-4-ol  (intracellular)
   Genes: Zmob_0258
   KEGG R03504

11. 4-amino-4-deoxychorismate pyruvate-lyase, EC 4.1.3.38
   H(+) + pyruvate + 4-aminobenzoate <-> 4-amino-4-deoxychorismate(1-)  (intracellular)
   Genes: Zmob_0885
   KEGG R05553

12. chorismate:L-glutamine aminotransferase, EC 2.6.1.85
   chorismate(2-) + L-glutamine zwitterion <-> 4-amino-4-deoxychorismate(1-) + L-glutamate  (intracellular)
   Genes: Zmob_0714
   KEGG R01716

13. Tetrahydrofolyl-[Glu](n):L-glutamate gamma-ligase (ADP-forming), EC 6.3.2.17
   Tetrahydrofolyl-[Glu](n) + ATP + L-glutamate <-> Tetrahydrofolyl-[Glu](n) + ADP + phosphate  (intracellular)
   Genes: Zmob_1107
   KEGG R04241

14. Tetrahydrofolate:L-glutamate gamma-ligase (ADP-forming), EC 6.3.2.17
   ATP + (6S)-5,6,7,8-tetrahydrofolate + L-glutamate <-> a tetrahydrofolate-glutamate + ADP + phosphate  (intracellular)
   Genes: Zmob_1107
   KEGG R00942

15. 5,6,7,8-tetrahydrofolate:NADP+ oxidoreductase, EC 1.5.1.3
   2 H(+) + 2 NADPH + folate <-> 2 NADP(+) + (6S)-5,6,7,8-tetrahydrofolate  (intracellular)
   Genes: Zmob_0869
   KEGG R00940

16. 7-aminomethyl-7-carbaguanine:NADP+ oxidoreductase, EC 1.7.1.13
   3 H(+) + 7-cyano-7-deazaguanine + 2 NADPH <-> 7-ammoniomethyl-7-deazaguanine + 2 NADP(+)  (intracellular)
   Genes: Zmob_0874
   KEGG R07605

17. GTP 8,9-hydrolase, EC 3.5.4.16
   H(+) + H2O + GTP <-> Formamidopyrimidine nucleoside triphosphate  (intracellular)
   Genes: Zmob_0106
   KEGG R00428

18. formamidopyrimidine nucleoside triphosphate amidohydrolase, EC 3.5.4.16
   H2O + Formamidopyrimidine nucleoside triphosphate <-> 2 H(+) + formate + triaminopyrimidine triphosphate  (intracellular)
   Genes: Zmob_0106
   KEGG R05046

19. 2,5-Diaminopyrimidine nucleoside triphosphate mutase, EC 3.5.4.16
   H(+) + triaminopyrimidine triphosphate <-> 2,5-Diamino-6-(5'-triphosphoryl-3',4'-trihydroxy-2'-oxopentyl)- amino-4-oxopyrimidine  (intracellular)
   Genes: Zmob_0106
   KEGG R05048

20. 2-Amino-4-hydroxy-6-(erythro-1,2,3-trihydroxypropyl) dihydropteridine triphosphate hydrolase, EC 3.5.4.16
   H(+) + H2O + 7,8-dihydroneopterin 3'-triphosphate(4-) <-> 2,5-Diamino-6-(5'-triphosphoryl-3',4'-trihydroxy-2'-oxopentyl)- amino-4-oxopyrimidine  (intracellular)
   Genes: Zmob_0106
   KEGG R04639

21. 7-carboxy-7-carbaguanine:ammonia ligase (ADP-forming), EC 6.3.4.20
   H(+) + H2O + 7-cyano-7-deazaguanine + ADP + phosphate <-> NH4(+) + ATP + 7-carboxy-7-deazaguanine  (intracellular)
   Genes: Zmob_0287
   KEGG R09978

22. 2-amino-4-hydroxy-6-(erythro-1,2,3-trihydroxypropyl) dihydropteridine triphosphate lyase, EC 4.2.3.12
   H(+) + triphosphate(4-) + 6-pyruvoyl-5,6,7,8-tetrahydropterin <-> H(+) + 7,8-dihydroneopterin 3'-triphosphate(4-)  (intracellular)
   Genes: Zmob_0476
   KEGG R04286

23. 7,8-dihydroneopterin 3'-triphosphate acetaldehyde-lyase (6-carboxy-5,6,7,8-tetrahydropterin and triphosphate-forming), EC 4.1.2.50
   H(+) + H2O + 7,8-dihydroneopterin 3'-triphosphate(4-) <-> 2 H(+) + 6-carboxy-5,6,7,8-tetrahydropterin + triphosphate(4-) + acetaldehyde  (intracellular)
   Genes: Zmob_0476
   KEGG R09959

Subsystem: Folate biosynthesis